One subsystem of AGORA2 Bifidobacterium breve MCC 1340, a genome-scale metabolic model of Bifidobacterium breve MCC 1340, version 2.01: 21 reactions and 11 genes.

1. 4-amino-4-deoxychorismate synthase, EC 2.6.1.85
   chorismate + L-glutamine → 4-amino-4-deoxychorismate + L-glutamate  (cytosol)
   Genes: BBM1340_RS03680
   MetaNetX MNXR30623

2. 4-aminobenzoate synthase, EC 4.1.3.38
   4-amino-4-deoxychorismate → 4-Aminobenzoate + H+ + Pyruvate  (cytosol)
   Genes: BBM1340_RS09305
   MetaNetX MNXR467

3. dihydropteroate synthase, EC 2.5.1.15
   2-Amino-4-hydroxy-6-hydroxymethyl-7,8-dihydropteridine + 4-Aminobenzoate → Dihydropteroate + H2O  (cytosol)
   Genes: BBM1340_RS01625
   MetaNetX MNXR1587

4. dihydrofolate synthase, EC 6.3.2.12
   ATP + Dihydropteroate + L-glutamate → ADP + 7,8-Dihydrofolate + H+ + phosphate  (cytosol)
   Genes: BBM1340_RS07845 and BBM1340_RS07845
   MetaNetX MNXR32670

5. dihydrofolate reductase, EC 1.5.1.3
   7,8-Dihydrofolate + NADP+ ⇌ Folate + NADPH  (cytosol)
   Genes: BBM1340_RS01470
   MetaNetX MNXR2269

6. Dihydrofolate Reductase, EC 1.5.1.3
   7,8-Dihydrofolate + H+ + NADPH ⇌ NADP+ + 5,6,7,8-Tetrahydrofolate  (cytosol)
   Genes: BBM1340_RS01470
   Rhea 15012; KEGG R00939; MetaNetX MNXR97401

7. TetrahydrofolateL-glutamate gamma-ligase (ADP-forming), EC 6.3.2.17
   ATP + L-glutamate + 5,6,7,8-Tetrahydrofolate → ADP + H+ + phosphate + Tetrahydrofolyl-[Glu](2)  (cytosol)
   Genes: BBM1340_RS07845 and BBM1340_RS07845
   MetaNetX MNXR82872

8. Formate-Tetrahydrofolate Ligase, EC 6.3.2.17
   ATP + Formate + 5,6,7,8-Tetrahydrofolate → 10-Formyltetrahydrofolate + ADP + phosphate  (cytosol)
   Genes: BBM1340_RS04260
   MetaNetX MNXR2319

9. Folylpolyglutamate Synthetase (10Fthf), EC 6.3.2.17
   10-Formyltetrahydrofolate + ATP + 4 L-glutamate → 10-formyltetrahydrofolate-[Glu](5) + ADP + 3 H2O + H+ + phosphate  (cytosol)
   Genes: BBM1340_RS07845 and BBM1340_RS07845
   MetaNetX MNXR81305

10. Methenyltetrahydrofolate Cyclohydrolase, EC 3.5.4.9
   H2O + 5,10-Methenyltetrahydrofolate ⇌ 10-Formyltetrahydrofolate + H+  (cytosol)
   Genes: BBM1340_RS04260 or (BBM1340_RS09670 and BBM1340_RS09670)
   Rhea 23703; KEGG R01655; MetaNetX MNXR101748

11. dihydropteroate synthase, EC 2.5.1.15
   2-Amino-4-hydroxy-6-hydroxymethyl-7,8-dihydropteridine diphosphate + 4-Aminobenzoate → Dihydropteroate + Diphosphate  (cytosol)
   Genes: BBM1340_RS01625
   MetaNetX MNXR69004

12. alkaline phosphatase (Dihydroneopterin), EC 3.1.3.1
   7,8-dihydroneopterin 3-triphosphate(4-) + 3 H2O → Dihydroneopterin + 2 H+ + 3 phosphate  (cytosol)
   MetaNetX MNXR603

13. dihydroneopterin aldolase, EC 4.1.2.25
   Dihydroneopterin → 2-Amino-4-hydroxy-6-hydroxymethyl-7,8-dihydropteridine + glycolaldehyde  (cytosol)
   Genes: BBM1340_RS01630
   MetaNetX MNXR1567

14. 2-amino-4-hydroxy-6-hydroxymethyldihydropteridine diphosphokinase, EC 2.7.6.3
   2-Amino-4-hydroxy-6-hydroxymethyl-7,8-dihydropteridine + ATP → 2-Amino-4-hydroxy-6-hydroxymethyl-7,8-dihydropteridine diphosphate + AMP + H+  (cytosol)
   Genes: BBM1340_RS01630
   MetaNetX MNXR55638

15. 5-Formethyltetrahydrofolate Cyclo-Ligase, EC 6.3.3.2
   5-formyltetrahydrofolate(2-) + ATP → ADP + 5,10-Methenyltetrahydrofolate + phosphate  (cytosol)
   Genes: BBM1340_RS00870
   Rhea 10491; KEGG R02301; MetaNetX MNXR99668

16. Methylenetetrahydrofolate Dehydrogenase (NADP), EC 1.5.1.5
   5,10-Methylenetetrahydrofolate + NADP+ ⇌ 5,10-Methenyltetrahydrofolate + NADPH  (cytosol)
   Genes: BBM1340_RS09670 and BBM1340_RS09670
   Rhea 22815; KEGG R01220; MetaNetX MNXR101749

17. methylenetetrahydrofolate reductase NADPH2, EC 1.5.1.20
   5-Methyltetrahydrofolate + NADP+ ⇌ 2 H+ + 5,10-Methylenetetrahydrofolate + NADPH  (cytosol)
   Genes: BBM1340_RS06885
   MetaNetX MNXR3645

18. GTP 7, 8-8, 9-Dihydrolase, EC 3.5.4.16
   GTP + H2O → Formamidopyrimidine nucleoside triphosphate  (cytosol)
   Genes: BBM1340_RS01620
   MetaNetX MNXR2834

19. Formamidopyrimidine Nucleoside Triphosphate 7, 8-8, 9-Dihydrolase, EC 3.5.4.16
   Formamidopyrimidine nucleoside triphosphate + H2O → 2,5-Diaminopyrimidine nucleoside triphosphate + Formate + H+  (cytosol)
   Genes: BBM1340_RS01620
   MetaNetX MNXR85297

20. GTP 7, 8-8, 9-Dihydrolase, EC 3.5.4.16
   2,5-Diaminopyrimidine nucleoside triphosphate → 2,5-Diamino-6-(5-triphosphoryl-3,4-trihydroxy-2-oxopentyl)- amino-4-oxopyrimidine  (cytosol)
   Genes: BBM1340_RS01620
   MetaNetX MNXR74388

21. 2-Amino-4-Hydroxy-6- (Erythro-1, 2, 3-Trihydroxypropyl) Dihydropteridine Triphosphate 7, 8-8, 9-Dihydrolase, EC 3.5.4.16
   7,8-dihydroneopterin 3-triphosphate(4-) + H2O → 2,5-Diamino-6-(5-triphosphoryl-3,4-trihydroxy-2-oxopentyl)- amino-4-oxopyrimidine  (cytosol)
   Genes: BBM1340_RS01620
   MetaNetX MNXR74304

Genes: BBM1340_RS09305, BBM1340_RS03680, BBM1340_RS01470, BBM1340_RS07845, BBM1340_RS01630, BBM1340_RS01625, BBM1340_RS00870, BBM1340_RS04260, BBM1340_RS06885, BBM1340_RS09670, BBM1340_RS01620

Subsystem: Folate metabolism